2702.103 (emmamglass/bacterialvaginosis_interactions): Valine, leucine and isoleucine biosynthesis
Organism: Gardnerella vaginalis
3 reactions and 3 genes.
The model file names no subsystems; reactions are grouped by the subsystem or pathway that their identifiers have in BiGG, VMH, KEGG or MetaCyc, so a group may be only a fragment of its pathway.
The model names genes by KEGG entries, such as gvg:HMPREF0421_20896. These are probably homologs, not this organism's own genes.

1. Acetolactate Synthase (rxn27667_c), EC 2.2.1.6
   Pyruvate + H+ + 2-Oxobutyrate <=> CO2 + 2-Aceto-2-hydroxybutanoate  (cytosol)
   Genes: gvg:HMPREF0421_20896

2. (S)-2-acetolactate pyruvate-lyase (carboxylating) (rxn30334_c), EC 2.2.1.6, 4.1.3.18
   2 Pyruvate + H+ => CO2 + (2S)-2-hydroxy-2-methyl-3-oxobutanoate  (cytosol)
   Genes: gvg:HMPREF0421_20896

3. Valine--Pyruvate Aminotransferase (rxn29946_c), EC 2.6.1.66
   Pyruvate + L-Valine <=> L-Alanine + 3-Methyl-2-oxobutanoate  (cytosol)
   Genes: gvh:HMPREF9231_0108 or gvg:HMPREF0421_20798

Genes: gvg:HMPREF0421_20896, gvh:HMPREF9231_0108, gvg:HMPREF0421_20798